One subsystem of AGORA 1.03 Rhodococcus rhodochrous ATCC 21198, a genome-scale metabolic model of Rhodococcus rhodochrous ATCC 21198: 9 reactions and 32 genes.

reaction | equation | compartment | EC | gene rule | PMID
acetyl-CoA C-acyltransferase (butanoyl-CoA) (r) | Acetyl-CoA + Butanoyl-CoA <-> 3-Oxohexanoyl-CoA + Coenzyme A | cytosol | 2.3.1.16, 2.3.1.9 | g.214743.CDS.3206 or (g.214743.CDS.2586 or g.214743.CDS.3063 or g.214743.CDS.5878 or g.214743.CDS.2483 or g.214743.CDS.824 or g.214743.CDS.5467 or g.214743.CDS.4740 or g.214743.CDS.3279 or g.214743.CDS.1155 or g.214743.CDS.840 or g.214743.CDS.744 or g.214743.CDS.2738 or g.214743.CDS.820 or g.214743.CDS.3322 or g.214743.CDS.707 or g.214743.CDS.356 or g.214743.CDS.3178 or g.214743.CDS.1194) or (g.214743.CDS.1194 or g.214743.CDS.356 or g.214743.CDS.3178 or g.214743.CDS.707 or g.214743.CDS.1234 or g.214743.CDS.2738 or g.214743.CDS.3322 or g.214743.CDS.744 or g.214743.CDS.840 or g.214743.CDS.4963 or g.214743.CDS.3476 or g.214743.CDS.5467 or g.214743.CDS.2483 or g.214743.CDS.5878 or g.214743.CDS.824 or g.214743.CDS.2586 or g.214743.CDS.5235 or g.214743.CDS.3063) | -
acetyl-CoA C-acyltransferase (hexanoyl-CoA) (r) | Acetyl-CoA + Hexanoyl-CoA (n-C6:0CoA) <-> 3-Oxooctanoyl-CoA + Coenzyme A | cytosol | 2.3.1.9 | g.214743.CDS.3206 or (g.214743.CDS.5467 or g.214743.CDS.4740 or g.214743.CDS.3279 or g.214743.CDS.1155 or g.214743.CDS.2586 or g.214743.CDS.3063 or g.214743.CDS.2483 or g.214743.CDS.5878 or g.214743.CDS.824 or g.214743.CDS.707 or g.214743.CDS.1194 or g.214743.CDS.3178 or g.214743.CDS.356 or g.214743.CDS.744 or g.214743.CDS.840 or g.214743.CDS.2738 or g.214743.CDS.3322 or g.214743.CDS.820) | -
acetyl-CoA C-acyltransferase (octanoyl-CoA) (r) | Acetyl-CoA + Octanoyl-CoA (n-C8:0CoA) <-> 3-Oxodecanoyl-CoA + Coenzyme A | cytosol | 2.3.1.16, 2.3.1.9 | g.214743.CDS.3206 or (g.214743.CDS.3279 or g.214743.CDS.1155 or g.214743.CDS.4740 or g.214743.CDS.5467 or g.214743.CDS.2483 or g.214743.CDS.5878 or g.214743.CDS.824 or g.214743.CDS.2586 or g.214743.CDS.3063 or g.214743.CDS.1194 or g.214743.CDS.3178 or g.214743.CDS.356 or g.214743.CDS.707 or g.214743.CDS.2738 or g.214743.CDS.3322 or g.214743.CDS.820 or g.214743.CDS.744 or g.214743.CDS.840) | -
acetyl-CoA C-acyltransferase (decanoyl-CoA) (r) | Acetyl-CoA + Decanoyl-CoA (n-C10:0CoA) <-> 3-Oxododecanoyl-CoA + Coenzyme A | cytosol | 2.3.1.9 | g.214743.CDS.3206 or (g.214743.CDS.1194 or g.214743.CDS.356 or g.214743.CDS.3178 or g.214743.CDS.707 or g.214743.CDS.3322 or g.214743.CDS.820 or g.214743.CDS.2738 or g.214743.CDS.744 or g.214743.CDS.840 or g.214743.CDS.1155 or g.214743.CDS.3279 or g.214743.CDS.4740 or g.214743.CDS.5467 or g.214743.CDS.824 or g.214743.CDS.2483 or g.214743.CDS.5878 or g.214743.CDS.3063 or g.214743.CDS.2586) | -
acetyl-CoA C-acyltransferase (dodecanoyl-CoA) (r) | Acetyl-CoA + Dodecanoyl-CoA (n-C12:0CoA) <-> 3-Oxotetradecanoyl-CoA + Coenzyme A | cytosol | 2.3.1.16, 2.3.1.9 | g.214743.CDS.3206 or (g.214743.CDS.2738 or g.214743.CDS.820 or g.214743.CDS.3322 or g.214743.CDS.840 or g.214743.CDS.744 or g.214743.CDS.3178 or g.214743.CDS.356 or g.214743.CDS.1194 or g.214743.CDS.707 or g.214743.CDS.5878 or g.214743.CDS.2483 or g.214743.CDS.824 or g.214743.CDS.2586 or g.214743.CDS.3063 or g.214743.CDS.3279 or g.214743.CDS.1155 or g.214743.CDS.4740 or g.214743.CDS.5467) | -
acetyl-CoA C-acyltransferase (tetradecanoyl-CoA) (r) | Acetyl-CoA + Tetradecanoyl-CoA (n-C14:0CoA) <-> 3-oxopalmitoyl-CoA(4-) + Coenzyme A | cytosol | 2.3.1.155, 2.3.1.16, 2.3.1.9 | g.214743.CDS.3206 or (g.214743.CDS.3279 or g.214743.CDS.1155 or g.214743.CDS.5467 or g.214743.CDS.4740 or g.214743.CDS.5878 or g.214743.CDS.2483 or g.214743.CDS.824 or g.214743.CDS.2586 or g.214743.CDS.3063 or g.214743.CDS.356 or g.214743.CDS.3178 or g.214743.CDS.1194 or g.214743.CDS.707 or g.214743.CDS.2738 or g.214743.CDS.820 or g.214743.CDS.3322 or g.214743.CDS.840 or g.214743.CDS.744) | -
Acetyl Coenzyme A Carboxylase | Acetyl-CoA + ATP + Bicarbonate -> ADP + proton + Malonyl-CoA + hydrogenphosphate | cytosol | 6.4.1.2 | g.214743.CDS.775 | -
Malonyl Coenzyme A-Acp Transacylase | acyl carrier protein + Malonyl-CoA <-> Coenzyme A + Malonyl-[acyl-carrier protein] | cytosol | 2.3.1.-, 2.3.1.0, 2.3.1.39 | g.214743.CDS.3282 or g.214743.CDS.3996 or g.214743.CDS.4344 | -
Acetyl Coenzyme A Acp Transacylase | acyl carrier protein + Acetyl-CoA <-> Acetyl-ACP + Coenzyme A | cytosol | 2.3.1.-, 2.3.1.179, 2.3.1.180 | (g.214743.CDS.5811 or g.214743.CDS.2009 or g.214743.CDS.3123 or g.214743.CDS.4252) and g.214743.CDS.4395 | -

Genes: g.214743.CDS.3206, g.214743.CDS.2586, g.214743.CDS.3063, g.214743.CDS.5878, g.214743.CDS.2483, g.214743.CDS.824, g.214743.CDS.5467, g.214743.CDS.4740, g.214743.CDS.3279, g.214743.CDS.1155, g.214743.CDS.840, g.214743.CDS.744, g.214743.CDS.2738, g.214743.CDS.820, g.214743.CDS.3322, g.214743.CDS.707, g.214743.CDS.356, g.214743.CDS.3178, g.214743.CDS.1194, g.214743.CDS.1234, g.214743.CDS.4963, g.214743.CDS.3476, g.214743.CDS.5235, g.214743.CDS.775, g.214743.CDS.5811, g.214743.CDS.2009, g.214743.CDS.3123, g.214743.CDS.4252, g.214743.CDS.4395, g.214743.CDS.3282, g.214743.CDS.3996, g.214743.CDS.4344

Subsystem: Fatty acid oxidation